One subsystem of 1382925.3 (emmamglass/reconstructor), a genome-scale metabolic model of Helicobacter pylori oki673: 19 reactions and 14 genes.
The model file names no subsystems; reactions are grouped by the subsystem or pathway that their identifiers have in BiGG, VMH, KEGG or MetaCyc, so a group may be only a fragment of its pathway.
The model names genes by KEGG entries, such as hpyg:HPOKI673_05095. These are probably homologs, not this organism's own genes.

1. ARGDC, EC 4.1.1.19
   L-Arginine + H+ <=> Agmatine + CO2  (cytosol)
   Genes: hpyg:HPOKI673_05095

2. AGMATINE-DEIMINASE-RXN, EC 3.5.3.12
   H2O + Agmatine => NH3 + N-Carbamoylputrescine  (cytosol)
   Genes: hpyg:HPOKI673_07780

3. N-Carbamoylputrescine amidohydrolase, EC 3.5.1.53
   N-Carbamoylputrescine + H2O + 2 H+ => Putrescine + CO2 + NH3  (cytosol)
   Genes: hpye:HPOKI154_03845

4. carboxyspermidine carboxy-lyase (spermidine-forming), EC 4.1.1.-, 4.1.1.96
   (2S)-2-amino-5-[(3-aminopropyl)amino]pentanoate + H+ => Spermidine + CO2  (cytosol)
   Genes: hpye:HPOKI154_07935

5. carboxynorspermidine carboxy-lyase (norspermidine-forming), EC 4.1.1.-, 4.1.1.96
   (2S)-2-amino-4-[(3-aminopropyl)amino]butanoate + H+ => Bis(3-aminopropyl)amine + CO2  (cytosol)
   Genes: hpye:HPOKI154_07935

6. 1-pyrroline-5-carboxylate reductase, EC 1.5.1.2
   L-Proline + NADP <=> 1-Pyrroline-5-carboxylate + NADPH + 2 H+  (cytosol)
   Genes: hpyg:HPOKI673_05765

7. 1-pyrroline-5-carboxylate reductase, EC 1.5.1.2
   NAD + L-Proline <=> NADH + 2 H+ + 1-Pyrroline-5-carboxylate  (cytosol)
   Genes: hpyg:HPOKI673_05765

8. L-proline:(acceptor) oxidoreductase, EC 1.5.99.8
   L-Proline + A <=> 1-Pyrroline-5-carboxylate + AH2  (cytosol)
   Genes: hpyg:HPOKI673_00325

9. HPROa, EC 1.5.1.2
   trans-4-Hydroxy-L-proline + NAD <=> 3-Hydroxy-L-1-pyrroline-5-carboxylate + NADH + 2 H+  (cytosol)
   Genes: hpyg:HPOKI673_05765

10. L-hydroxyproline dehydrogenase (NADP), EC 1.5.1.2
   NADP + trans-4-Hydroxy-L-proline <=> NADPH + 2 H+ + 3-Hydroxy-L-1-pyrroline-5-carboxylate  (cytosol)
   Genes: hpyg:HPOKI673_05765

11. L-Glutamate 5-semialdehyde:NAD+ oxidoreductase, EC 1.2.1.88, 1.5.1.12
   L-Glutamate5-semialdehyde + H2O + NAD <=> NADH + L-Glutamate + 2 H+  (cytosol)
   Genes: hpyg:HPOKI673_00325

12. L-erythro-4-Hydroxyglutamate:2-oxoglutarate aminotransferase, EC 2.6.1.1, 2.6.1.23
   2-Oxoglutarate + (2S,4R)-2-amino-4-hydroxypentanedioate <=> (2R)-2-hydroxy-4-oxopentanedioate + L-Glutamate  (cytosol)
   Genes: hpyg:HPOKI673_03410

13. Amino-Acid N-Acetyltransferase, EC 2.3.1.1
   Acetyl-CoA + L-Glutamate => N-Acetyl-L-glutamate + CoA + H+  (cytosol)
   Genes: hya:HY04AAS1_1095

14. L-erythro-4-Hydroxyglutamate:NAD+ oxidoreductase, EC 1.5.1.12, 1.5.99.8
   4-Hydroxy-L-glutamate + NADH + 2 H+ <=> L-4-Hydroxyglutamatesemialdehyde + H2O + NAD  (cytosol)
   Genes: hpyg:HPOKI673_00325

15. Proline Racemase, EC 5.1.1.4
   L-Proline => D-Proline  (cytosol)
   Genes: hdi:HDIA_0807

16. ARGINASE-RXN, EC 3.5.3.1
   H2O + L-Arginine <=> Ornithine + Urea  (cytosol)
   Genes: hpyg:HPOKI673_07700

17. 4-Guanidinobutanamide amidohydrolase, EC 3.5.1.4
   4-Guanidinobutanamide + H2O => 4-Guanidinobutanoate + NH3  (cytosol)
   Genes: hpj:jhp_0279

18. Creatinine iminohydrolase, EC 3.5.4.1, 3.5.4.21
   Creatinine + H2O + H+ <=> N-Methylhydantoin + NH3  (cytosol)
   Genes: loki:Lokiarch_40350

19. N-Methylimidazolidine-2,4-dione amidohydrolase (ATP-hydrolysing), EC 3.5.2.14
   N-Methylhydantoin + 2 H2O + ATP => N-Carbamoylsarcosine + ADP + Phosphate + 2 H+  (cytosol)
   Genes: hpy:HP0695 or bts:Btus_1120

Genes: hpyg:HPOKI673_05095, hpye:HPOKI154_07935, hpye:HPOKI154_03845, hpy:HP0695, bts:Btus_1120, hpyg:HPOKI673_05765, hpyg:HPOKI673_00325, hdi:HDIA_0807, hpyg:HPOKI673_07780, hpyg:HPOKI673_03410, hpyg:HPOKI673_07700, hpj:jhp_0279, loki:Lokiarch_40350, hya:HY04AAS1_1095

Subsystem: Arginine and proline metabolism